One subsystem of phaeogem Phytophthora infestans, a genome-scale metabolic model of Phytophthora infestans: 7 reactions and 26 genes.

1. (R)-Mevalonate:NADP+ oxidoreductase (CoA acylating)
   2 NADP+ + CoA + (R)-mevalonate <-> 2 H+ + 2 NADPH + (S)-3-hydroxy-3-methylglutaryl-CoA  (cytosol)
   Genes: PITG_16807T0

2. (S)-3-Hydroxy-3-methylglutaryl-CoA acetoacetyl-CoA-lyase
   H2O + acetyl-CoA + acetoacetyl-CoA <-> H+ + CoA + (S)-3-hydroxy-3-methylglutaryl-CoA  (cytosol)
   Genes: (PITG_12495T0 and PITG_21214T0) or (PITG_06952T0) or (PITG_02495T0) or (PITG_16807T0)

3. Acetyl-CoA:acetyl-CoA C-acetyltransferase
   2 acetyl-CoA <-> acetoacetyl-CoA + CoA  (cytosol)
   Genes: (PITG_01208T0) or (PITG_19126T0) or (PITG_06693T0) or (PITG_07197T0) or (PITG_07953T0) or (PITG_06241T0) or (PITG_01783T0) or (PITG_06674T0) or (PITG_15409T0) or (PITG_16807T0)

4. ATP:(R)-mevalonate 5-phosphotransferase
   (R)-mevalonate + ATP <-> H+ + (R)-5-phosphomevalonate + ADP  (cytosol)
   Genes: (PITG_11028T0) or (PITG_12580T0)

5. ATP:(R)-5-phosphomevalonate phosphotransferase
   (R)-5-phosphomevalonate + ATP <-> (R)-mevalonate diphosphate + ADP  (cytosol)
   Genes: PITG_03270T0

6. ATP:(R)-5-diphosphomevalonate carboxy-lyase (dehydrating)
   (R)-mevalonate diphosphate + ATP -> 3-methylbut-3-en-1-yl diphosphate + CO2 + ADP + phosphate  (cytosol)
   Genes: (PITG_05358T0) or (PITG_15778T0) or (PITG_00640T0 and PITG_05358T0 and PITG_06480T0 and PITG_22892T0 and PITG_08890T0)

7. Isopentenyl-diphosphate delta3-delta2-isomerase
   3-methylbut-3-en-1-yl diphosphate <-> prenyl diphosphate  (cytosol)
   Genes: (PITG_16665T0) or (PITG_07637T0 and PITG_14668T0)

Subsystem: mevalonate pathway I